One subsystem of Model Exported from COBRA Toolbox (hongzhonglu/yeast_GEM_multi_omics_analysis), a genome-scale metabolic model of Saccharomyces cerevisiae S288C: 22 reactions and 27 genes.

reaction | equation | compartment | EC | gene rule | PMID
5'-methylthioadenosine phosphorylase | 5'-S-methyl-5'-thioadenosine + phosphate -> adenine + S-methyl-5-thio-alpha-D-ribose 1-phosphate | cytoplasm | - | MEU1 [YLR017W] | -
5-methylthioribose-1-phosphate isomerase | S-methyl-5-thio-alpha-D-ribose 1-phosphate <-> S-methyl-5-thio-D-ribulose 1-phosphate | cytoplasm | - | MRI1 [YPR118W] | -
5-methylthio-5-deoxy-D-ribulose 1-phosphate dehydratase | S-methyl-5-thio-D-ribulose 1-phosphate -> 5-(methylsulfanyl)-2,3-dioxopentyl phosphate + H2O | cytoplasm | - | MDE1 [YJR024C] | -
2,3-diketo-5-methylthio-1-phosphopentane degradation reaction | 5-(methylsulfanyl)-2,3-dioxopentyl phosphate + 3 H2O -> 4-methylthio-2-oxobutanoate + formate + 6 H+ + phosphate | cytoplasm | - | UTR4 [YEL038W] and ADI1 [YMR009W] | -
2-keto-4-methylthiobutyrate transamination | 4-methylthio-2-oxobutanoate + L-glutamate -> 2-oxoglutarate + L-methionine | cytoplasm | - | BAT1 [YHR208W] or BAT2 [YJR148W] or ARO8 [YGL202W] or ARO9 [YHR137W] | -
2-aminobutanoate:2-oxoglutarate aminotransferase | 2-oxobutanoate + L-glutamate <-> 2-oxoglutarate + 2-aminobutanoate | cytoplasm | - | - | -
methionine adenosyltransferase | ATP + H2O + L-methionine -> diphosphate + phosphate + S-adenosyl-L-methionine | cytoplasm | - | SAM2 [YDR502C] or SAM1 [YLR180W] | -
homocysteine S-methyltransferase | L-homocysteine + S-adenosyl-L-methionine -> H+ + L-methionine + S-adenosyl-L-homocysteine | cytoplasm | - | MHT1 [YLL062C] or SAM4 [YPL273W] | -
N-Acyl-Aliphatic-L-Amino Acid Amidohydrolase | H2O + N(alpha)-acetyl-L-methionine <-> acetate + L-methionine | cytoplasm | - | - | -
adenosylhomocysteinase | H2O + S-adenosyl-L-homocysteine -> adenosine + L-homocysteine | cytoplasm | - | SAH1 [YER043C] | -
methionine synthase | 5-methyltetrahydrofolate + L-homocysteine -> L-methionine + THF | cytoplasm | - | MET6 [YER091C] | -
O4-succinyl-L-homoserine:hydrogen sulfide S-(3-amino-3-carboxypropyl)transferase; O-succinyl-L-homoserine succinate-lyase (adding hydrogen sulfide) | hydrogen sulfide + O-succinyl-L-homoserine <-> L-homocysteine + succinate | cytoplasm | - | STR2 [YJR130C] or HSU1 [YLL058W] or YML082W | -
O-succinylhomoserine lyase (L-cysteine) | L-cysteine + O-succinyl-L-homoserine <-> H+ + L-cystathionine + succinate | cytoplasm | - | HSU1 [YLL058W] or YML082W or CYS3 [YAL012W] | -
cystathionine b-lyase | H2O + L-cystathionine -> ammonium + L-homocysteine + pyruvate | cytoplasm | - | IRC7 [YFR055W] or STR3 [YGL184C] | -
cystathionine g-lyase | H2O + L-cystathionine -> 2-oxobutanoate + ammonium + L-cysteine | cytoplasm | - | CYS3 [YAL012W] | -
cystathionine gamma-synthase | L-cysteine + O-acetyl-L-homoserine -> acetate + H+ + L-cystathionine | cytoplasm | - | STR2 [YJR130C] | -
Amino-Acid N-Acetyltransferase | coenzyme A + H+ + N-acetyl-L-cysteine <-> acetyl-CoA + L-cysteine | cytoplasm | - | - | -
homoserine O-trans-acetylase | acetyl-CoA + L-homoserine -> coenzyme A + O-acetyl-L-homoserine | cytoplasm | - | MET2 [YNL277W] | -
serine O-acetyltransferase | acetyl-CoA + L-serine -> coenzyme A + O-acetyl-L-serine | cytoplasm | - | ARD1 [YHR013C] and NAT1 [YDL040C] and NAT5 [YOR253W] | -
Iron sulfur cluster assembly protein 2, mitochondrial (Iron sulfur cluster scaffold protein 2) | S-sulfanyl-[L-cysteine desulfurase] + [disordered-form [Fe-S] cluster scaffold protein] -> S-sulfanyl-[cysteine desulfurase]-[disordered-form scaffold protein] complex | cytoplasm | - | ISU2 [YOR226C] or ISU1 [YPL135W] | -
3-Sulfino-L-alanine 4-carboxy-lyase | H2O + 3-sulfino-L-alanine -> H+ + L-alanine + sulphite | cytoplasm | - | - | -
L-cysteate bisulfite-lyase (deaminating) | H2O + L-cysteate -> ammonium + H+ + pyruvate + sulphite | cytoplasm | - | - | -

Subsystem: Cysteine and methionine metabolism